L-histidine biosynthesis in an organism or community that the file does not name
Subsystem of output_pathwaytools_sf301 (PaulineGHG/aucomana), a genome-scale metabolic model of an organism or community that the file does not name. It holds 10 reactions and 7 genes.

- 1-(5-phospho-β-D-ribosyl)-ATP + diphosphate <-> ATP + 5-phospho-α-D-ribose 1-diphosphate in the cytosol. ATP phosphoribosyltransferase, encoded by SF2081.
- L-histidinol phosphate + 2-oxoglutarate <-> 3-(imidazol-4-yl)-2-oxopropyl phosphate + L-glutamate in the cytosol. histidinol-phosphate aminotransferase, encoded by SF2083.
- L-histidinol phosphate + H2O -> histidinol + phosphate in the cytosol. imidazole glycerol phosphate dehydratase and histidinol-phosphate phosphatase, encoded by SF2084.
- histidinol + NAD+ <-> H+ + histidinal + NADH in the cytosol. oxidoreductase for L-histidinal:NAD+ and L-histidinol:NAD+, encoded by SF2082.
- histidinal + H2O + NAD+ -> 2 H+ + L-histidine + NADH in the cytosol. oxidoreductase for L-histidinal:NAD+ and L-histidinol:NAD+, encoded by SF2082.
- 1-(5-phospho-β-D-ribosyl)-ATP + H2O -> 1-(5-phospho-β-D-ribosyl)-AMP + diphosphate + H+ in the cytosol. phosphoribosyl-amp cyclohydrolase; phosphoribosyl-ATP pyrophosphatase, encoded by SF2088.
- 1-(5-phospho-β-D-ribosyl)-AMP + H2O -> 1-(5-phospho-β-D-ribosyl)-5-[(5-phosphoribosylamino)methylideneamino]imidazole-4-carboxamide in the cytosol. phosphoribosyl-amp cyclohydrolase; phosphoribosyl-ATP pyrophosphatase, encoded by SF2088.
- 1-(5-phospho-β-D-ribosyl)-5-[(5-phosphoribosylamino)methylideneamino]imidazole-4-carboxamide -> phosphoribulosylformimino-AICAR-phosphate in the cytosol. N-(5-phospho-L-ribosyl-formimino)-5-amino-1-(5- phosphoribosyl)-4-imidazolecarboxamide isomerase, encoded by SF2086.
- phosphoribulosylformimino-AICAR-phosphate + L-glutamine -> H+ + L-glutamate + D-erythro-1-(imidazol-4-yl)-glycerol 3-phosphate + 5-amino-1-(5-phospho-D-ribosyl)imidazole-4-carboxamide in the cytosol. imidazole glycerol phosphate synthase subunit in heterodimer with HisH, imidazole glycerol phsphate synthase holoenzyme, encoded by SF2087.
- D-erythro-1-(imidazol-4-yl)-glycerol 3-phosphate -> H2O + 3-(imidazol-4-yl)-2-oxopropyl phosphate in the cytosol. imidazole glycerol phosphate dehydratase and histidinol-phosphate phosphatase, encoded by SF2084.